Pathway: Nucleotide metabolism - Helicobacter pylori 83
KEGG pathway hpx01232
Organism: Helicobacter pylori 83 (Prokaryotes > Bacteria > Campylobacterota > Helicobacter)
The steps and any description are KEGG's general ones. This genome's genes are matched to them by orthology.
Class: Pathway map

[Deoxyribonucleotide biosynthesis, ADP/GDP/CDP/UDP => dATP/dGTP/dCTP/dUTP (module M00053, complete in this genome)]
1) ADP => dADP. dADP + Thioredoxin disulfide + H2O <=> Thioredoxin + ADP (R02017, EC 1.17.4.1). Catalysed by ribonucleoside-diphosphate reductase alpha chain: HMPREF0462_0738; ribonucleoside-diphosphate reductase beta chain: HMPREF0462_1103.
2) dADP <=> dATP. ATP + dADP <=> ADP + dATP (R01137, EC 2.7.4.6). Catalysed by nucleoside-diphosphate kinase: HMPREF0462_0251.
3) New starting compound: GDP => dGDP. dGDP + Thioredoxin disulfide + H2O <=> GDP + Thioredoxin (R02019, EC 1.17.4.1). Catalysed by ribonucleoside-diphosphate reductase alpha chain: HMPREF0462_0738; ribonucleoside-diphosphate reductase beta chain: HMPREF0462_1103.
4) dGDP <=> dGTP. ATP + dGDP <=> ADP + dGTP (R01857, EC 2.7.4.6). Catalysed by nucleoside-diphosphate kinase: HMPREF0462_0251.
5) New starting compound: CDP => dCDP. dCDP + Thioredoxin disulfide + H2O <=> Thioredoxin + CDP (R02024, EC 1.17.4.1). Catalysed by ribonucleoside-diphosphate reductase alpha chain: HMPREF0462_0738; ribonucleoside-diphosphate reductase beta chain: HMPREF0462_1103.
6) dCDP <=> dCTP. ATP + dCDP <=> ADP + dCTP (R02326, EC 2.7.4.6). Catalysed by nucleoside-diphosphate kinase: HMPREF0462_0251.
7) New starting compound: UDP <=> dUDP. dUDP + Thioredoxin disulfide + H2O <=> Thioredoxin + UDP (R02018, EC 1.17.4.1). Catalysed by ribonucleoside-diphosphate reductase alpha chain: HMPREF0462_0738; ribonucleoside-diphosphate reductase beta chain: HMPREF0462_1103.
8) dUDP <=> dUTP. ATP + dUDP <=> ADP + dUTP (R02331, EC 2.7.4.6). Catalysed by nucleoside-diphosphate kinase: HMPREF0462_0251.

[Pyrimidine deoxyribonucleotide biosynthesis, UDP => dTTP (module M00938, complete in this genome)]
1) UDP <=> dUDP. Reaction R02018 (HMPREF0462_0738, HMPREF0462_1103), as in step 7 of module M00053.
2) dUDP <=> dUTP. Reaction R02331 (HMPREF0462_0251), as in step 8 of module M00053.
3) dUTP => dUMP. dUTP + H2O <=> dUMP + Diphosphate (R02100, EC 3.6.1.23). Catalysed by dUTP diphosphatase: dut (HMPREF0462_0543).
4) dUMP => dTMP. 5,10-Methylenetetrahydrofolate + dUMP + NADPH + H+ <=> Tetrahydrofolate + dTMP + NADP+ (R06613, EC 2.1.1.148). Catalysed by thymidylate synthase (FAD): thyX (HMPREF0462_1530).
5) dTMP => dTDP. ATP + dTMP <=> ADP + dTDP (R02094, EC 2.7.4.9). Catalysed by dTMP kinase: tmk (HMPREF0462_1457).
6) dTDP <=> dTTP. ATP + dTDP <=> ADP + dTTP (R02093, EC 2.7.4.6). Catalysed by nucleoside-diphosphate kinase: HMPREF0462_0251.

[Guanine ribonucleotide biosynthesis, IMP => GDP,GTP (module M00050, complete in this genome)]
1) IMP => Xanthosine 5'-phosphate. IMP + NAD+ + H2O <=> Xanthosine 5'-phosphate + NADH + H+ (R01130, EC 1.1.1.205). Catalysed by IMP dehydrogenase: guaB (HMPREF0462_0577).
2) Xanthosine 5'-phosphate => GMP. ATP + Xanthosine 5'-phosphate + Ammonia <=> AMP + Diphosphate + GMP (R01230, EC 6.3.5.2). Catalysed by GMP synthase (glutamine-hydrolysing): guaA (HMPREF0462_1056). Alternatively: ATP + Xanthosine 5'-phosphate + L-Glutamine + H2O <=> AMP + Diphosphate + GMP + L-Glutamate (R01231, EC 6.3.5.2). Catalysed by GMP synthase (glutamine-hydrolysing): guaA.
3) GMP <=> GDP. ATP + GMP <=> ADP + GDP (R00332, EC 2.7.4.8). Catalysed by guanylate kinase: gmk (HMPREF0462_0377).
4) GDP <=> GTP. ATP + GDP <=> ADP + GTP (R00330, EC 2.7.4.6). Catalysed by nucleoside-diphosphate kinase: HMPREF0462_0251.

[Pyrimidine ribonucleotide biosynthesis, UMP => UDP/UTP,CDP/CTP (module M00052, complete in this genome)]
1) UMP <=> UDP. ATP + UMP <=> ADP + UDP (R00158, EC 2.7.4.22). Catalysed by uridylate kinase: pyrH (HMPREF0462_0630).
2) UDP <=> UTP. ATP + UDP <=> ADP + UTP (R00156, EC 2.7.4.6). Catalysed by nucleoside-diphosphate kinase: HMPREF0462_0251.
3) UTP => CTP. ATP + UTP + Ammonia <=> ADP + Orthophosphate + CTP (R00571, EC 6.3.4.2). Catalysed by CTP synthase: pyrG (HMPREF0462_0404). Alternatively: ATP + UTP + L-Glutamine + H2O <=> ADP + Orthophosphate + CTP + L-Glutamate (R00573, EC 6.3.4.2). Catalysed by CTP synthase: pyrG.
4) CTP <=> CDP. ATP + CDP <=> ADP + CTP (R00570, EC 2.7.4.6). Catalysed by nucleoside-diphosphate kinase: HMPREF0462_0251.

[Adenine ribonucleotide biosynthesis, IMP => ADP,ATP (module M00049, complete in this genome)]
1) IMP => N6-(1,2-Dicarboxyethyl)-AMP. GTP + IMP + L-Aspartate <=> GDP + Orthophosphate + N6-(1,2-Dicarboxyethyl)-AMP (R01135, EC 6.3.4.4). Catalysed by adenylosuccinate synthase: purA (HMPREF0462_0308).
2) N6-(1,2-Dicarboxyethyl)-AMP => AMP. N6-(1,2-Dicarboxyethyl)-AMP <=> Fumarate + AMP (R01083, EC 4.3.2.2). Catalysed by adenylosuccinate lyase: purB (HMPREF0462_1125).
3) AMP <=> ADP. ATP + AMP <=> 2 ADP (R00127, EC 2.7.4.3). Catalysed by adenylate kinase: HMPREF0462_0795.
4) ADP <=> ATP. ATP + NDP <=> ADP + Nucleoside triphosphate (R00331, EC 2.7.4.6). Catalysed by nucleoside-diphosphate kinase: HMPREF0462_0251.

[Guanine ribonucleotide degradation, GMP => Urate (module M00959, partly present)]
1) GMP => Guanosine. GMP + H2O <=> Guanosine + Orthophosphate (R01227, EC 3.1.3.5). Catalysed by 5'/3'-nucleotidase: surE (HMPREF0462_0982).
2) Guanosine <=> Guanine. Guanosine + Orthophosphate <=> Guanine + alpha-D-Ribose 1-phosphate (R02147, EC 2.4.2.1). Catalysed by purine-nucleoside phosphorylase: deoD (HMPREF0462_1191).
3) Guanine => Xanthine. Reaction R01676. No gene is listed for this step.
4) Xanthine => Urate. Reaction R02103 or R02107. No gene is listed for this step.

[Further reactions]
  IMP => Inosine. IMP + H2O <=> Inosine + Orthophosphate (R01126, EC 3.1.3.5). Catalysed by 5'/3'-nucleotidase: surE.
  AMP => Adenosine. AMP + H2O <=> Adenosine + Orthophosphate (R00183, EC 3.1.3.5). Catalysed by 5'/3'-nucleotidase: surE.
  Inosine <=> Hypoxanthine. Inosine + Orthophosphate <=> Hypoxanthine + alpha-D-Ribose 1-phosphate (R01863, EC 2.4.2.1). Catalysed by purine-nucleoside phosphorylase: deoD.
  Adenine <=> AMP. AMP + Diphosphate <=> Adenine + 5-Phospho-alpha-D-ribose 1-diphosphate (R00190, EC 2.4.2.7). Catalysed by adenine phosphoribosyltransferase: apt (HMPREF0462_0844).
  GMP => IMP. IMP + Ammonia + NADP+ <=> GMP + NADPH + H+ (R01134, EC 1.7.1.7). Catalysed by GMP reductase: guaC (HMPREF0462_0553).
  dGMP => Deoxyguanosine. dGMP + H2O <=> Deoxyguanosine + Orthophosphate (R01968, EC 3.1.3.5). Catalysed by 5'/3'-nucleotidase: surE.
  Deoxyguanosine <=> Guanine. Deoxyguanosine + Orthophosphate <=> Guanine + 2-Deoxy-D-ribose 1-phosphate (R01969, EC 2.4.2.1). Catalysed by purine-nucleoside phosphorylase: deoD.
  Guanine => GMP. GMP + Diphosphate <=> Guanine + 5-Phospho-alpha-D-ribose 1-diphosphate (R01229, EC 2.4.2.22). Catalysed by xanthine phosphoribosyltransferase: HMPREF0462_0675.
  dGMP <=> dGDP. ATP + dGMP <=> ADP + dGDP (R02090, EC 2.7.4.8). Catalysed by guanylate kinase: gmk.
  UMP => Uridine. UMP + H2O <=> Uridine + Orthophosphate (R00963, EC 3.1.3.5). Catalysed by 5'/3'-nucleotidase: surE.
  CMP => Cytidine. CMP + H2O <=> Cytidine + Orthophosphate (R00511, EC 3.1.3.5). Catalysed by 5'/3'-nucleotidase: surE.
  dUMP => dUDP. ATP + dUMP <=> ADP + dUDP (R02098, EC 2.7.4.9). Catalysed by dTMP kinase: tmk.
  dUMP => Deoxyuridine. dUMP + H2O <=> Deoxyuridine + Orthophosphate (R02102, EC 3.1.3.5). Catalysed by 5'/3'-nucleotidase: surE.
  dCMP => Deoxycytidine. dCMP + H2O <=> Deoxycytidine + Orthophosphate (R01664, EC 3.1.3.5). Catalysed by 5'/3'-nucleotidase: surE.
  dCTP => dUTP. dCTP + H2O <=> dUTP + Ammonia (R02325, EC 3.5.4.13). Catalysed by dCTP deaminase: dcd (HMPREF0462_1096).
  dTMP => Thymidine. dTMP + H2O <=> Thymidine + Orthophosphate (R01569, EC 3.1.3.5). Catalysed by 5'/3'-nucleotidase: surE.
  dTTP => dTMP. dTTP + H2O <=> dTMP + Diphosphate (R11323, EC 3.6.1.-). Catalysed by nucleoside triphosphate pyrophosphatase: maf (HMPREF0462_1256).
  Adenosine <=> Adenine. Adenosine + Orthophosphate <=> Adenine + alpha-D-Ribose 1-phosphate (R01561, EC 2.4.2.1). Catalysed by purine-nucleoside phosphorylase: deoD.
  Xanthine => Xanthosine 5'-phosphate. Xanthosine 5'-phosphate + Diphosphate <=> Xanthine + 5-Phospho-alpha-D-ribose 1-diphosphate (R02142, EC 2.4.2.22). Catalysed by xanthine phosphoribosyltransferase: HMPREF0462_0675.
  Xanthosine 5'-phosphate => Xanthosine. Xanthosine 5'-phosphate + H2O <=> Xanthosine + Orthophosphate (R02719, EC 3.1.3.5). Catalysed by 5'/3'-nucleotidase: surE.
  Xanthosine <=> Xanthine. Xanthosine + Orthophosphate <=> Xanthine + alpha-D-Ribose 1-phosphate (R02297, EC 2.4.2.1). Catalysed by purine-nucleoside phosphorylase: deoD.
  UTP => UMP. UTP + H2O <=> UMP + Diphosphate (R00662, EC 3.6.1.-). Catalysed by nucleoside triphosphate pyrophosphatase: maf.
  CTP => CMP. CTP + H2O <=> CMP + Diphosphate (R00515, EC 3.6.1.-). Catalysed by nucleoside triphosphate pyrophosphatase: maf.
  dIDP <=> dITP. ATP + dIDP <=> ADP + dITP (R03530, EC 2.7.4.6). Catalysed by nucleoside-diphosphate kinase: HMPREF0462_0251.
  2'-Deoxyinosine 5'-phosphate => Deoxyinosine. 2'-Deoxyinosine 5'-phosphate + H2O <=> Deoxyinosine + Orthophosphate (R12958, EC 3.1.3.5). Catalysed by 5'/3'-nucleotidase: surE.
  Deoxyinosine <=> Hypoxanthine. Deoxyinosine + Orthophosphate <=> Hypoxanthine + 2-Deoxy-D-ribose 1-phosphate (R02748, EC 2.4.2.1). Catalysed by purine-nucleoside phosphorylase: deoD.
  IDP <=> ITP. ATP + IDP <=> ADP + ITP (R00722, EC 2.7.4.6). Catalysed by nucleoside-diphosphate kinase: HMPREF0462_0251.
  dAMP <=> dADP. ATP + dAMP <=> ADP + dADP (R01547, EC 2.7.4.3). Catalysed by adenylate kinase: HMPREF0462_0795.
  dAMP => Deoxyadenosine. dAMP + H2O <=> Deoxyadenosine + Orthophosphate (R02088, EC 3.1.3.5). Catalysed by 5'/3'-nucleotidase: surE.
  Deoxyadenosine <=> Adenine. Deoxyadenosine + Orthophosphate <=> Adenine + 2-Deoxy-D-ribose 1-phosphate (R02557, EC 2.4.2.1). Catalysed by purine-nucleoside phosphorylase: deoD.

[Modules complete in this genome]
  Adenine ribonucleotide biosynthesis, IMP => ADP,ATP (M00049)
  Guanine ribonucleotide biosynthesis, IMP => GDP,GTP (M00050)
  Pyrimidine ribonucleotide biosynthesis, UMP => UDP/UTP,CDP/CTP (M00052)
  Deoxyribonucleotide biosynthesis, ADP/GDP/CDP/UDP => dATP/dGTP/dCTP/dUTP (M00053)
  Pyrimidine deoxyribonucleotide biosynthesis, UDP => dTTP (M00938)
